One subsystem of AGORA2 Romboutsia nov ERR1022375, a genome-scale metabolic model of Romboutsia nov ERR1022375, version 2.01: 4 reactions and 8 genes.

- 5-Carboxy-2-oxohept-3-enedioate + H+ => 2-Hydroxyhepta-2-4-dienedioate + CO2 in the cytosol. 5 carboxy 2 oxohept 3 enedioate decarboxylation (EC 4.1.1.68), encoded by ERR1022375.contigs.RAST.CDS.501.
- NAD+ + Prephenate => 3-(4-hydroxyphenyl)pyruvate + CO2 + NADH in the cytosol. prephenate dehydrogenase (EC 1.3.1.12), encoded by ERR1022375.contigs.RAST.CDS.2112.
- 2-Oxoglutarate + L-tyrosine <=> 3-(4-hydroxyphenyl)pyruvate + L-glutamate in the cytosol. Tyrosine Transaminase (EC 2.6.1.1, 2.6.1.5, 2.6.1.57, 2.6.1.9), encoded by (ERR1022375.contigs.RAST.CDS.1215 or ERR1022375.contigs.RAST.CDS.958 or ERR1022375.contigs.RAST.CDS.3257 or ERR1022375.contigs.RAST.CDS.192 or ERR1022375.contigs.RAST.CDS.3116 or ERR1022375.contigs.RAST.CDS.2064) or ERR1022375.contigs.RAST.CDS.958.
- NADP+ + Prephenate => 3-(4-hydroxyphenyl)pyruvate + CO2 + NADPH in the cytosol. PrephenateNADP+ oxidoreductase(decarboxylating) (EC 1.3.1.13), encoded by ERR1022375.contigs.RAST.CDS.2112.

Genes: ERR1022375.contigs.RAST.CDS.501, ERR1022375.contigs.RAST.CDS.2112, ERR1022375.contigs.RAST.CDS.1215, ERR1022375.contigs.RAST.CDS.958, ERR1022375.contigs.RAST.CDS.3257, ERR1022375.contigs.RAST.CDS.192, ERR1022375.contigs.RAST.CDS.3116, ERR1022375.contigs.RAST.CDS.2064

Subsystem: Tyrosine metabolism